# De Novo Triacylglycerol Biosynthesis TG(15:0/18:2(9Z,12Z)/22:6(4Z,7Z,10Z,13Z,16Z,19Z)) (SMP0017327, PW018202)

Organism: Homo sapiens
Category: Metabolic

## Description
A triglyceride (TG, triacylglycerol, TAG, or triacylglyceride) is an ester derived from glycerol and three fatty acids. Triglycerides are the main constituents of body fat in humans and other animals, as well as vegetable fat. They are also present in the blood to enable the bidirectional transference of adipose fat and blood glucose from the liver, and are a major component of human skin oils. (Wikipedia) De novo biosynthesis of triglycerides is also known as the phosphatidic acid pathway, and it is mainly associated with the liver and adipose tissue. All membrane-localized enzymes are coloured dark green in the image. First, dihydroxyacetone phosphate (or glycerone phosphate) from glycolysis is used by the cytosolic enzyme glycerol-3-phosphate dehydrogenase [NAD(+)] to synthesize sn-glycerol 3-phosphate. Second, the mitochondrial outer membrane enzyme glycerol-3-phosphate acyltransferase esterifies an acyl-group to the sn-1 position of sn-glycerol 3-phosphate to form 1-acyl-sn-glycerol 3-phosphate (lysophosphatidic acid or LPA). The next three steps are localized to the endoplasmic reticulum membrane. The enzyme 1-acyl-sn-glycerol-3-phosphate acyltransferase converts LPA into phosphatidic acid (1,2-diacyl-sn-glycerol 3-phosphate) by esterifying an acyl-group to the sn-2 position of the glycerol backbone. Next, magnesium-dependent phosphatidate phosphatase catalyzes the conversion of phosphatidic acid into diacylglycerol. Last, the enzyme diacylglycerol O-acyltransferase synthesizes triacylglycerol from diacylglycerol and a fatty acyl-CoA.

## Reactions and transport
1. NADH + Dihydroxyacetone phosphate + Hydrogen Ion => NAD + Glycerol 3-phosphate; catalyst: Glycerol-3-phosphate dehydrogenase [NAD(+)], cytoplasmic (GPD1)
2. Pentadecanoyl-CoA + Glycerol 3-phosphate => Coenzyme A + LPA(15:0/0:0); catalyst: Glycerol-3-phosphate acyltransferase 1, mitochondrial (GPAM)
3. Linoleoyl-CoA + LPA(15:0/0:0) => Coenzyme A + PA(15:0/18:2(9Z,12Z)); catalyst: 1-acyl-sn-glycerol-3-phosphate acyltransferase alpha (AGPAT1)
4. Water + PA(15:0/18:2(9Z,12Z)) => DG(15:0/18:2(9Z,12Z)/0:0) + Phosphate; catalyst: Phosphatidate phosphatase LPIN1 (LPIN1)
5. Docosahexaenoyl-CoA + DG(15:0/18:2(9Z,12Z)/0:0) => Coenzyme A + TG(15:0/18:2(9Z,12Z)/22:6(4Z,7Z,10Z,13Z,16Z,19Z)); catalyst: Diacylglycerol O-acyltransferase 1 (DGAT1)

## Linked pathways
Glycolysis via Dihydroxyacetone phosphate

## Proteins
Glycerol-3-phosphate acyltransferase 1, mitochondrial (GPAM, Q9HCL2); Glycerol-3-phosphate dehydrogenase [NAD(+)], cytoplasmic (GPD1, P21695); 1-acyl-sn-glycerol-3-phosphate acyltransferase alpha (AGPAT1, Q99943); Diacylglycerol O-acyltransferase 1 (DGAT1, O75907); Phosphatidate phosphatase LPIN1 (LPIN1, Q14693)

## Metabolites
Coenzyme A; DG(15:0/18:2(9Z,12Z)/0:0); Dihydroxyacetone phosphate; Docosahexaenoyl-CoA; Glycerol 3-phosphate; Hydrogen Ion; LPA(15:0/0:0); Linoleoyl-CoA; NAD; NADH; PA(15:0/18:2(9Z,12Z)); Pentadecanoyl-CoA; Phosphate; TG(15:0/18:2(9Z,12Z)/22:6(4Z,7Z,10Z,13Z,16Z,19Z)); Water

## References
PMID 18238778, PMID 21873652, PMID 16214399, PMID 8944226, PMID 24549054, PMID 7772607, PMID 14702039, PMID 17974005